Valine, leucine and isoleucine biosynthesis in [Eubacterium] sp. CAG:115 (metagenomic species pangenome msp_0047)
Subsystem of Gut microbiome atlas model msp_0047, a genome-scale metabolic model of [Eubacterium] sp. CAG:115 (metagenomic species pangenome msp_0047). It holds 13 reactions.
The model file names no subsystems; reactions are grouped by the subsystem or pathway that their identifiers have in BiGG, VMH, KEGG or MetaCyc, so a group may be only a fragment of its pathway.

1. rxn00735, EC 1.1.1.85
   NADH + CO2 + 2-Oxobutyrate <-> NAD + D-erythro-3-Methylmalate  (cytosol)

2. rxn02751
   H2O + Citraconate <-> D-erythro-3-Methylmalate  (cytosol)

3. L-Valine:pyruvate aminotransferase (rxn00904), EC 2.6.1.66
   Pyruvate + L-Valine <-> L-Alanine + 3-Methyl-2-oxobutanoate  (cytosol)

4. 3-Carboxy-3-hydroxy-4-methylpentanoate 3-methyl-2-oxobutanoate-lyase (rxn00902), EC 2.3.3.13, 4.1.3.12
   H2O + Acetyl-CoA + 3-Methyl-2-oxobutanoate -> CoA + H+ + 2-Isopropylmalate  (cytosol)

5. 2-Isopropylmalate hydro-lyase (rxn02789), EC 4.2.1.33
   2-Isopropylmalate <-> H2O + 2-Isopropylmaleate  (cytosol)

6. 3-Isopropylmalate hydro-lyase (rxn02811), EC 4.2.1.33
   3-Isopropylmalate <-> H2O + 2-Isopropylmaleate  (cytosol)

7. (R)-2-Methylmalate hydro-lyase (rxn02749), EC 4.2.1.35
   D-Citramalate <-> H2O + Citraconate  (cytosol)

8. 3-Isopropylmalate:NAD+ oxidoreductase (rxn03062), EC 1.1.1.85
   NAD + 3-Isopropylmalate <-> NADH + H+ + 2-isopropyl-3-oxosuccinate  (cytosol)

9. (R)-2,3-Dihydroxy-3-methylbutanoate:NADP+ oxidoreductase (rxn03068), EC 1.1.1.86
   NADPH + H+ + 2-Oxo-3-hydroxyisovalerate -> NADP + 2,3-Dihydroxy-isovalerate  (cytosol)

10. 2-aceto-2-hydroxybutanoate synthase (rxn08043), EC 4.1.3.18
   Pyruvate + H+ + 2-Oxobutyrate -> CO2 + 2-Aceto-2-hydroxybutanoate  (cytosol)

11. (S)-2-Aceto-2-hydroxybutanoate:NADP+ oxidoreductase (isomerizing) (rxn03436), EC 1.1.1.86, 5.4.99.3
   2-Aceto-2-hydroxybutanoate <-> (R)-3-Hydroxy-3-methyl-2-oxopentanoate  (cytosol)

12. (R)-2,3-Dihydroxy-3-methylpentanoate:NADP+ oxidoreductase (rxn03435), EC 1.1.1.86
   NADPH + H+ + (R)-3-Hydroxy-3-methyl-2-oxopentanoate -> NADP + 2,3-Dihydroxy-3-methylvalerate  (cytosol)

13. (R)-2,3-Dihydroxy-3-methylpentanoate hydro-lyase (rxn03437), EC 4.2.1.9
   2,3-Dihydroxy-3-methylvalerate -> H2O + 3MOP  (cytosol)